# Cardiolipin Biosynthesis CL(i-15:0/i-16:0/i-16:0/18:2(9Z,11Z)) (PW604425)

Organism: Bos taurus
Category: Metabolic
Propagated by homology from PW465906

## Description
Cardiolipin (CL) is an important component of the inner mitochondrial membrane where it constitutes about 20% of the total lipid composition. It is essential for the optimal function of numerous enzymes that are involved in mitochondrial energy metabolism (Wikipedia). Cardiolipin biosynthesis occurs mainly in the mitochondria, but there also exists an alternative synthesis route for CDP-diacylglycerol that takes place in the endoplasmic reticulum. This second route may supplement this pathway. All membrane-localized enzymes are coloured dark green in the image. First, dihydroxyacetone phosphate (or glycerone phosphate) from glycolysis is used by the cytosolic enzyme glycerol-3-phosphate dehydrogenase [NAD(+)] to synthesize sn-glycerol 3-phosphate. Second, the mitochondrial outer membrane enzyme glycerol-3-phosphate acyltransferase esterifies an acyl-group to the sn-1 position of sn-glycerol 3-phosphate to form 1-acyl-sn-glycerol 3-phosphate (lysophosphatidic acid or LPA). Third, the enzyme 1-acyl-sn-glycerol-3-phosphate acyltransferase converts LPA into phosphatidic acid (PA or 1,2-diacyl-sn-glycerol 3-phosphate) by esterifying an acyl-group to the sn-2 position of the glycerol backbone. PA is then transferred to the inner mitochondrial membrane to continue cardiolipin synthesis. Fourth, magnesium-dependent phosphatidate cytidylyltransferase catalyzes the conversion of PA into CDP-diacylglycerol. Fifth, CDP-diacylglycerol--glycerol-3-phosphate 3-phosphatidyltransferase synthesizes phosphatidylglycerophosphate (PGP). Sixth, phosphatidylglycerophosphatase and protein-tyrosine phosphatase dephosphorylates PGP to form phosphatidylglycerol (PG). Last, cardiolipin synthase catalyzes the synthesis of cardiolipin by transferring a phosphatidyl group from a second CDP-diacylglycerol to PG. It requires a divalent metal cation cofactor.

## Reactions among these elements
1. Dihydroxyacetone phosphate + NADH => Glycerol 3-phosphate + NAD; catalyst: Glycerol-3-phosphate dehydrogenase [NAD(+)], cytoplasmic (GPD1)
2. Isopentadecanoyl-CoA + Glycerol 3-phosphate => Coenzyme A + LysoPA(i-15:0/0:0); catalyst: Glycerol-3-phosphate acyltransferase

## Proteins
Glycerol-3-phosphate dehydrogenase [NAD(+)], cytoplasmic (GPD1, Q5EA88); Glycerol-3-phosphate dehydrogenase [NAD(+)], cytoplasmic (GPD1, Q2HJE6); Phosphatidate cytidylyltransferase 2 (CDS2, A0JNC1); CDP-diacylglycerol--glycerol-3-phosphate 3-phosphatidyltransferase, mitochondrial (PGS1, Q2KJ28); Glycerol-3-phosphate acyltransferase; 1-Acyl-sn-glycerol-3-phosphate acyltransferase epsilon; Phosphatidylglycerophosphatase and protein-tyrosine phosphatase 1; Cardiolipin synthase

## Genes in the diagram
GPAM, AGPAT4, PTPMT1, CRLS1

## Metabolites
CDP-DG(i-15:0/i-16:0); CDP-DG(i-16:0/18:2(9Z,11Z)); Coenzyme A; Cytidine monophosphate; Cytidine triphosphate; Dihydroxyacetone phosphate; Glycerol 3-phosphate; Hydrogen Ion; Isohexadecanoyl-CoA; Isopentadecanoyl-CoA; LysoPA(i-15:0/0:0); NAD; NADH; PG(16:0/16:0); Phosphate; Pyrophosphate; Water